starch synthesis in Arabidopsis thaliana
Subsystem of Arnold2014_WT_cold_Loopless_Cyclic_Nmin (HAHerrmann/FluxSamplingCol0Fum2), a genome-scale metabolic model of Arabidopsis thaliana. It holds 6 reactions and 15 genes.

reaction | equation | compartment | EC | gene rule | PMID
G6P isomerase | Fructose 6-phosphate <=> Glucose 6-phosphate | chloroplast | 5.3.1.9 | 2*(PGI1) | -
Phosphoglucomutase | Glucose 6-phosphate <=> Glucose 1-phosphate | chloroplast | 5.4.2.2 | PGM3 or PGM2 or PGM | -
G1P adenylyltransferase | ATP + Glucose 1-phosphate => ADP-Glucose + Diphosphate, Pyrophosphate | chloroplast | 2.7.7.27 | 2*(APL1 or APL2 or APL3 or APL4) and 2*(ADG1 or APS2) | -
starch synthase | H2O, water + ADP-Glucose => H+, proton + Starch, X+1 glucose units + ADP | chloroplast | 2.4.1.21 | SS1 or SS2 or SS3 or SS4 | -
starch synthase | Starch, X+1 glucose units + ADP-Glucose => H+, proton + Starch, X+2 glucose units + ADP | chloroplast | 2.4.1.21 | SS1 or SS2 or SS3 or SS4 | -
starch synthase | Starch, X+2 glucose units + ADP-Glucose => H+, proton + Starch, X+3 glucose units + ADP | chloroplast | 2.4.1.21 | SS1 or SS2 or SS3 or SS4 | - Closed in the default model.